One subsystem of SRR9220153.asm1 (Gibbons-Lab/2021_microbiome_course_data), a genome-scale metabolic model of an organism or community that the file does not name: 57 reactions and 23 genes.
The model file names no subsystems; reactions are grouped by the subsystem or pathway that their identifiers have in BiGG, VMH, KEGG or MetaCyc, so a group may be only a fragment of its pathway.

- Flavin adenine dinucleotide oxidized + Stearoyl-CoA (n-C18:0CoA) <=> Flavin adenine dinucleotide reduced + Trans-Octadec-2-enoyl-CoA in the cytosol. Acyl-CoA dehydrogenase (octadecanoyl-CoA), encoded by k141_272_80 or k141_297_72.
- Octadecenoyl-CoA (n-C18:1CoA) <=> Trans-Octadec-2-enoyl-CoA in the cytosol. 3-cis-2-trans-enoyl-CoA isomerase (EC 5.3.3.8), encoded by k141_111_78 or k141_117_91 or k141_21_6 or k141_297_75.
- (S)-3-Hydroxyoctadecanoyl-CoA <=> H2O + Trans-Octadec-2-enoyl-CoA in the cytosol. 3-hydroxyacyl-CoA dehydratase (3-hydroxyoctadecanoyl-CoA) (EC 4.2.1.134, 4.2.1.17), encoded by k141_111_157 or k141_111_78 or k141_117_91 or k141_21_6 or k141_297_75.
- Tetradecenoyl-CoA (n-C14:1CoA) <=> Trans-Tetradec-2-enoyl-CoA in the cytosol. 3-cis-2-trans-enoyl-CoA isomerase (EC 5.3.3.8), encoded by k141_111_78 or k141_117_91 or k141_21_6 or k141_297_75.
- Flavin adenine dinucleotide oxidized + Tetradecanoyl-CoA (n-C14:0CoA) <=> Flavin adenine dinucleotide reduced + Trans-Tetradec-2-enoyl-CoA in the cytosol. Acyl-CoA dehydrogenase (tetradecanoyl-CoA) (EC 1.3.3.6, 1.3.8.7, 1.3.8.8, 1.3.8.9, 1.3.99.-, 1.3.99.3), encoded by k141_272_80 or k141_297_72.
- (S)-3-Hydroxytetradecanoyl-CoA <=> H2O + Trans-Tetradec-2-enoyl-CoA in the cytosol. 3-hydroxyacyl-CoA dehydratase (3-hydroxytetradecanoyl-CoA) (EC 4.2.1.17, 4.2.1.74), encoded by k141_111_157 or k141_111_78 or k141_117_91 or k141_21_6 or k141_297_75 or k141_78_5.
- Hexadecenoyl-CoA (n-C16:1CoA) <=> Trans-Hexadec-2-enoyl-CoA in the cytosol. 3-cis-2-trans-enoyl-CoA isomerase (EC 5.3.3.8), encoded by k141_111_78 or k141_117_91 or k141_21_6 or k141_297_75.
- Flavin adenine dinucleotide oxidized + Palmitoyl-CoA (n-C16:0CoA) <=> Flavin adenine dinucleotide reduced + Trans-Hexadec-2-enoyl-CoA in the cytosol. Acyl-CoA dehydrogenase (hexadecanoyl-CoA) (EC 1.3.3.6, 1.3.8.7, 1.3.8.8, 1.3.8.9, 1.3.99.-, 1.3.99.3), encoded by k141_272_80 or k141_297_72.
- (S)-3-Hydroxyhexadecanoyl-CoA <=> H2O + Trans-Hexadec-2-enoyl-CoA in the cytosol. 3-hydroxyacyl-CoA dehydratase (3-hydroxyhexadecanoyl-CoA) (EC 4.2.1.17, 4.2.1.74), encoded by k141_111_157 or k141_111_78 or k141_117_91 or k141_21_6 or k141_297_75 or k141_78_5.
- 3-Oxododecanoyl-CoA + Coenzyme A => Acetyl-CoA + Decanoyl-CoA (n-C10:0CoA) in the cytosol. 3-ketoacyl-CoA thiolase, encoded by k141_111_158 or k141_111_34 or k141_117_90.
- 2 Acetyl-CoA <=> Acetoacetyl-CoA + Coenzyme A in the cytosol. Acetyl-CoA C-acetyltransferase (EC 2.3.1.9), encoded by k141_111_158 or k141_111_34 or k141_117_90 or k141_292_29.
- Acetoacetyl-CoA + H+ + Nicotinamide adenine dinucleotide - reduced <=> (S)-3-Hydroxybutanoyl-CoA + Nicotinamide adenine dinucleotide in the cytosol. 3-hydroxyacyl-CoA dehydrogenase (acetoacetyl-CoA) (EC 1.1.1.35), encoded by k141_111_157 or k141_117_91 or k141_43_1.
- (S)-3-Hydroxybutanoyl-CoA <=> Crotonoyl-CoA + H2O in the cytosol. 3-hydroxyacyl-CoA dehydratase (3-hydroxybutanoyl-CoA) (EC 4.2.1.150, 4.2.1.17, 4.2.1.55), encoded by k141_111_157 or k141_111_78 or k141_117_91 or k141_21_6 or k141_297_75.
- Crotonoyl-CoA + Flavin adenine dinucleotide reduced => Butanoyl-CoA + Flavin adenine dinucleotide oxidized in the cytosol. Acyl-CoA dehydrogenase (butanoyl-CoA), encoded by k141_253_1 or k141_55_4.
- Acetyl-CoA + Butanoyl-CoA <=> 3-Oxohexanoyl-CoA + Coenzyme A in the cytosol. Acetyl-CoA C-acyltransferase (butanoyl-CoA) (r) (EC 2.3.1.16, 2.3.1.9), encoded by k141_111_158 or k141_111_34 or k141_117_90 or k141_292_29.
- 3-Oxohexanoyl-CoA + Coenzyme A => Acetyl-CoA + Butanoyl-CoA in the cytosol. 3-ketoacyl-CoA thiolase, encoded by k141_111_158 or k141_111_34 or k141_117_90.
- Acetyl-CoA + Hexanoyl-CoA (n-C6:0CoA) <=> 3-Oxooctanoyl-CoA + Coenzyme A in the cytosol. Acetyl-CoA C-acyltransferase (hexanoyl-CoA) (r) (EC 2.3.1.9), encoded by k141_111_158 or k141_111_34 or k141_117_90 or k141_292_29.
- 3-Oxooctanoyl-CoA + Coenzyme A => Acetyl-CoA + Hexanoyl-CoA (n-C6:0CoA) in the cytosol. 3-ketoacyl-CoA thiolase, encoded by k141_111_158 or k141_111_34 or k141_117_90.
- Acetyl-CoA + Octanoyl-CoA (n-C8:0CoA) <=> 3-Oxodecanoyl-CoA + Coenzyme A in the cytosol. Acetyl-CoA C-acyltransferase (octanoyl-CoA) (r) (EC 2.3.1.16, 2.3.1.9), encoded by k141_111_158 or k141_111_34 or k141_117_90 or k141_292_29.
- 3-Oxodecanoyl-CoA + Coenzyme A => Acetyl-CoA + Octanoyl-CoA (n-C8:0CoA) in the cytosol. 3-ketoacyl-CoA thiolase, encoded by k141_111_158 or k141_111_34 or k141_117_90.
- Acetyl-CoA + Decanoyl-CoA (n-C10:0CoA) <=> 3-Oxododecanoyl-CoA + Coenzyme A in the cytosol. Acetyl-CoA C-acyltransferase (decanoyl-CoA) (r) (EC 2.3.1.9), encoded by k141_111_158 or k141_111_34 or k141_117_90 or k141_292_29.
- 3-Oxododecanoyl-CoA + H+ + Nicotinamide adenine dinucleotide - reduced <=> (S)-3-Hydroxydodecanoyl-CoA + Nicotinamide adenine dinucleotide in the cytosol. 3-hydroxyacyl-CoA dehydrogenase (3-oxododecanoyl-CoA) (EC 1.1.1.211, 1.1.1.35), encoded by k141_111_157 or k141_117_91.
- (S)-3-Hydroxydodecanoyl-CoA <=> Trans-Dodec-2-enoyl-CoA + H2O in the cytosol. 3-hydroxyacyl-CoA dehydratase (3-hydroxydodecanoyl-CoA) (EC 4.2.1.17, 4.2.1.74), encoded by k141_111_157 or k141_111_78 or k141_117_91 or k141_21_6 or k141_297_75.
- Dodecanoyl-CoA (n-C12:0CoA) + Flavin adenine dinucleotide oxidized <=> Trans-Dodec-2-enoyl-CoA + Flavin adenine dinucleotide reduced in the cytosol. Acyl-CoA dehydrogenase (dodecanoyl-CoA) (EC 1.3.3.6, 1.3.8.7, 1.3.8.8, 1.3.99.-, 1.3.99.3), encoded by k141_272_80 or k141_297_72.
- (S)-3-Hydroxydodecanoyl-CoA + Nicotinamide adenine dinucleotide => 3-Oxododecanoyl-CoA + H+ + Nicotinamide adenine dinucleotide - reduced in the cytosol. 3-hydroxyacyl-CoA dehydrogenase (3-oxododecanoyl-CoA) (EC 1.1.1.211, 1.1.1.35), encoded by k141_111_157 or k141_117_91.
- Acetyl-CoA + Dodecanoyl-CoA (n-C12:0CoA) <=> 3-Oxotetradecanoyl-CoA + Coenzyme A in the cytosol. Acetyl-CoA C-acyltransferase (dodecanoyl-CoA) (r) (EC 2.3.1.16, 2.3.1.9), encoded by k141_111_158 or k141_111_34 or k141_117_90 or k141_292_29.
- 3-Oxotetradecanoyl-CoA + Coenzyme A => Acetyl-CoA + Dodecanoyl-CoA (n-C12:0CoA) in the cytosol. 3-ketoacyl-CoA thiolase, encoded by k141_111_158 or k141_111_34 or k141_117_90.
- Acetyl-CoA + Tetradecanoyl-CoA (n-C14:0CoA) <=> 3-Oxohexadecanoyl-CoA + Coenzyme A in the cytosol. Acetyl-CoA C-acyltransferase (tetradecanoyl-CoA) (r) (EC 2.3.1.155, 2.3.1.16, 2.3.1.9), encoded by k141_111_158 or k141_111_34 or k141_117_90 or k141_292_29.
- 3-Oxohexadecanoyl-CoA + Coenzyme A => Acetyl-CoA + Tetradecanoyl-CoA (n-C14:0CoA) in the cytosol. 3-ketoacyl-CoA thiolase, encoded by k141_111_158 or k141_111_34 or k141_117_90.
- 3-Oxooctadecanoyl-CoA + Coenzyme A <=> Acetyl-CoA + Palmitoyl-CoA (n-C16:0CoA) in the cytosol. Acetyl-CoA acyltransferase (hexadecanoyl-CoA), (r), encoded by k141_111_158 or k141_111_34 or k141_117_90 or k141_292_29.
- Acetyl-CoA + ATP + Bicarbonate => ADP + H+ + Malonyl CoA + Phosphate in the cytosol. Acetyl-CoA carboxylase (EC 6.4.1.2), encoded by k141_111_131 or k141_165_19 or k141_165_20 or k141_28_51 or (k141_111_131 and k141_165_19) or (k141_165_19 and k141_165_20) or (k141_165_19 and k141_28_51) or (k141_111_131 and k141_165_19 and k141_165_20 and k141_28_51).
- Acyl carrier protein + Malonyl CoA <=> Coenzyme A + Malonyl-[acyl-carrier protein] in the cytosol. Malonyl-CoA-ACP transacylase (EC 2.3.1.-, 2.3.1.0, 2.3.1.39, 2.3.1.85, 2.3.1.86), encoded by k141_18_13 or k141_231_52 or (k141_231_50 and k141_231_52).
- Acetyl-CoA + Oxalate <=> Acetate + Oxalyl-CoA in the cytosol. Acetyl-CoA:oxalate CoA-transferase, encoded by k141_181_5.
- Acetyl-CoA + Propanoyl-CoA <=> 3-Ocopentanoyl-CoA + Coenzyme A in the cytosol. Acetyl-CoA C-acyltransferase (3-oxovaleryl-CoA), encoded by k141_111_34 or k141_117_90 or k141_292_29.
- 3-Ocopentanoyl-CoA + H+ + Nicotinamide adenine dinucleotide - reduced <=> 3-Hydroxypentoyl-CoA + Nicotinamide adenine dinucleotide in the cytosol. 3-hydroxyacyl-CoA dehydrogenase (3-hydroxyacyl-CoA dehydrogenase (3-oxovaleryl-CoA)), encoded by k141_117_91.
- 3-Hydroxypentoyl-CoA <=> H2O + Pent-2-enoyl-CoA in the cytosol. 3-hydroxyacyl-CoA dehydratase (3-hydroxypentanoyl-CoA), encoded by k141_111_78 or k141_117_91 or k141_21_6 or k141_297_75.
- 3-Oxohexadecanoyl-CoA + H+ + Nicotinamide adenine dinucleotide - reduced <=> (S)-3-Hydroxyhexadecanoyl-CoA + Nicotinamide adenine dinucleotide in the cytosol. 3-hydroxyacyl-CoA dehydrogenase (3-oxohexadecanoyl-CoA) (EC 1.1.1.211, 1.1.1.35), encoded by k141_111_157 or k141_117_91.
- (S)-3-Hydroxyhexadecanoyl-CoA + Nicotinamide adenine dinucleotide => 3-Oxohexadecanoyl-CoA + H+ + Nicotinamide adenine dinucleotide - reduced in the cytosol. 3-hydroxyacyl-CoA dehydrogenase (3-oxohexadecanoyl-CoA) (EC 1.1.1.211, 1.1.1.35), encoded by k141_111_157 or k141_117_91.
- 3-Oxotetradecanoyl-CoA + H+ + Nicotinamide adenine dinucleotide - reduced <=> (S)-3-Hydroxytetradecanoyl-CoA + Nicotinamide adenine dinucleotide in the cytosol. 3-hydroxyacyl-CoA dehydrogenase (3-oxotetradecanoyl-CoA) (EC 1.1.1.211, 1.1.1.35), encoded by k141_111_157 or k141_117_91.
- (S)-3-Hydroxytetradecanoyl-CoA + Nicotinamide adenine dinucleotide => 3-Oxotetradecanoyl-CoA + H+ + Nicotinamide adenine dinucleotide - reduced in the cytosol. 3-hydroxyacyl-CoA dehydrogenase (3-oxotetradecanoyl-CoA) (EC 1.1.1.211, 1.1.1.35), encoded by k141_111_157 or k141_117_91.
- Flavin adenine dinucleotide oxidized + Octanoyl-CoA (n-C8:0CoA) <=> Flavin adenine dinucleotide reduced + Trans-Oct-2-enoyl-CoA in the cytosol. Acyl-CoA dehydrogenase (octanoyl-CoA) (EC 1.3.3.6, 1.3.8.7, 1.3.8.8, 1.3.99.-, 1.3.99.3), encoded by k141_272_80 or k141_297_72.
- (S)-3-Hydroxyoctanoyl-CoA <=> H2O + Trans-Oct-2-enoyl-CoA in the cytosol. 3-hydroxyacyl-CoA dehydratase (3-hydroxyoctanoyl-CoA) (EC 4.2.1.17, 4.2.1.74), encoded by k141_111_157 or k141_111_78 or k141_117_91 or k141_21_6 or k141_297_75 or k141_78_5.
- 3-Oxodecanoyl-CoA + H+ + Nicotinamide adenine dinucleotide - reduced <=> (S)-3-Hydroxydecanoyl-CoA + Nicotinamide adenine dinucleotide in the cytosol. 3-hydroxyacyl-CoA dehydrogenase (3-oxodecanoyl-CoA) (EC 1.1.1.211, 1.1.1.35), encoded by k141_111_157 or k141_117_91.
- (S)-3-Hydroxydecanoyl-CoA <=> Trans-Dec-2-enoyl-CoA + H2O in the cytosol. 3-hydroxyacyl-CoA dehydratase (3-hydroxydecanoyl-CoA) (EC 4.2.1.17, 4.2.1.74), encoded by k141_111_157 or k141_111_78 or k141_117_91 or k141_21_6 or k141_297_75 or k141_78_5.
- Decanoyl-CoA (n-C10:0CoA) + Flavin adenine dinucleotide oxidized <=> Trans-Dec-2-enoyl-CoA + Flavin adenine dinucleotide reduced in the cytosol. Acyl-CoA dehydrogenase (decanoyl-CoA) (EC 1.3.99.3), encoded by k141_272_80 or k141_297_72.
- (S)-3-Hydroxydecanoyl-CoA + Nicotinamide adenine dinucleotide => 3-Oxodecanoyl-CoA + H+ + Nicotinamide adenine dinucleotide - reduced in the cytosol. 3-hydroxyacyl-CoA dehydrogenase (3-oxodecanoyl-CoA) (EC 1.1.1.211, 1.1.1.35), encoded by k141_111_157 or k141_117_91.
- Flavin adenine dinucleotide oxidized + Hexanoyl-CoA (n-C6:0CoA) <=> Flavin adenine dinucleotide reduced + Trans-Hex-2-enoyl-CoA in the cytosol. Acyl-CoA dehydrogenase (hexanoyl-CoA) (EC 1.3.99.3), encoded by k141_272_80 or k141_297_72.
- (S)-3-Hydroxyhexanoyl-CoA <=> H2O + Trans-Hex-2-enoyl-CoA in the cytosol. 3-hydroxyacyl-CoA dehydratase (3-hydroxyhexanoyl-CoA) (EC 4.2.1.17, 4.2.1.74), encoded by k141_111_157 or k141_111_78 or k141_117_91 or k141_21_6 or k141_297_75 or k141_78_5.
- 3-Oxooctanoyl-CoA + H+ + Nicotinamide adenine dinucleotide - reduced <=> (S)-3-Hydroxyoctanoyl-CoA + Nicotinamide adenine dinucleotide in the cytosol. 3-hydroxyacyl-CoA dehydrogenase (3-oxooctanoyl-CoA) (EC 1.1.1.211, 1.1.1.35), encoded by k141_111_157 or k141_117_91.
- (S)-3-Hydroxyoctanoyl-CoA + Nicotinamide adenine dinucleotide => 3-Oxooctanoyl-CoA + H+ + Nicotinamide adenine dinucleotide - reduced in the cytosol. 3-hydroxyacyl-CoA dehydrogenase (3-oxooctanoyl-CoA) (EC 1.1.1.211, 1.1.1.35), encoded by k141_111_157 or k141_117_91.
- Butanoyl-CoA + Flavin adenine dinucleotide oxidized => Crotonoyl-CoA + Flavin adenine dinucleotide reduced in the cytosol. Acyl-CoA dehydrogenase (butanoyl-CoA) (EC 1.3.3.6, 1.3.8.1, 1.3.8.7, 1.3.99.-, 1.3.99.3), encoded by k141_272_80 or k141_297_72.
- 3-Oxohexanoyl-CoA + H+ + Nicotinamide adenine dinucleotide - reduced <=> (S)-3-Hydroxyhexanoyl-CoA + Nicotinamide adenine dinucleotide in the cytosol. 3-hydroxyacyl-CoA dehydrogenase (3-oxohexanoyl-CoA) (EC 1.1.1.211, 1.1.1.35), encoded by k141_111_157 or k141_117_91.
- (S)-3-Hydroxyhexanoyl-CoA + Nicotinamide adenine dinucleotide => 3-Oxohexanoyl-CoA + H+ + Nicotinamide adenine dinucleotide - reduced in the cytosol. 3-hydroxyacyl-CoA dehydrogenase (3-oxohexanoyl-CoA) (EC 1.1.1.211, 1.1.1.35), encoded by k141_111_157 or k141_117_91.
- (S)-3-Hydroxybutanoyl-CoA + Nicotinamide adenine dinucleotide => Acetoacetyl-CoA + H+ + Nicotinamide adenine dinucleotide - reduced in the cytosol. 3-hydroxyacyl-CoA dehydrogenase (acetoacetyl-CoA) (EC 1.1.1.35), encoded by k141_111_157 or k141_117_91.
- Acetoacetyl-CoA + Coenzyme A => 2 Acetyl-CoA in the cytosol. 3-ketoacyl-CoA thiolase (EC 2.3.1.9), encoded by k141_111_158 or k141_111_34 or k141_117_90.
- 3-Oxooctadecanoyl-CoA + H+ + Nicotinamide adenine dinucleotide - reduced <=> (S)-3-Hydroxyoctadecanoyl-CoA + Nicotinamide adenine dinucleotide in the cytosol. 3-hydroxyacyl-CoA dehydrogenase (3-oxooctadecanoyl-CoA), peroxisomal (EC 1.1.1.35), encoded by k141_111_157 or k141_117_91.
- (S)-3-Hydroxyoctadecanoyl-CoA + Nicotinamide adenine dinucleotide => 3-Oxooctadecanoyl-CoA + H+ + Nicotinamide adenine dinucleotide - reduced in the cytosol. 3-hydroxyacyl-CoA dehydrogenase (3-oxooctadecanoyl-CoA) (EC 1.1.1.35), encoded by k141_111_157 or k141_117_91 or k141_297_75.

Subsystem: Membrane Lipid Metabolism